Peroxisome - Vibrio parahaemolyticus O1:K33 CDC_K4557
KEGG pathway vpk04146
Organism: Vibrio parahaemolyticus O1:K33 CDC_K4557 (Prokaryotes > Bacteria > other Gammaproteobacteria > Vibrio)
Derived from the reference map by orthology, which does not show that the pathway is active here.
Only part of this genome's gene assignments is listed here.
Class: Cellular Processes > Transport and catabolism

Genes
- M636_16630: isocitrate dehydrogenase [K00031; EC 1.1.1.42]
- M636_08235: alanine--glyoxylate aminotransferase [K00830; EC 2.6.1.44, 2.6.1.45, 2.6.1.51]
- M636_02290: hydroxymethylglutaryl-CoA lyase [K01640; EC 4.1.3.4]
- M636_05030: hydroxymethylglutaryl-CoA lyase [K01640; EC 4.1.3.4]
- M636_05140: AMP-dependent synthetase [K01897; EC 6.2.1.3]
- M636_12000: acyl-CoA synthetase [K01897; EC 6.2.1.3]
- M636_17445: long-chain fatty acid--CoA ligase [K01897; EC 6.2.1.3]
- M636_20010: long-chain fatty acid--CoA ligase [K01897; EC 6.2.1.3]
- M636_22845: NADH pyrophosphatase [K03426; EC 3.6.1.22]
- M636_00840: catalase [K03781; EC 1.11.1.6]
- M636_05945: catalase [K03781; EC 1.11.1.6]
- M636_11255: superoxide dismutase [K04564; EC 1.15.1.1]
- M636_23130: superoxide dismutase [K04564; EC 1.15.1.1]
- M636_06405: superoxide dismutase [K04565; EC 1.15.1.1]
